Benzoxazinoid biosynthesis in Escherichia coli O139:H28 (strain E24377A / ETEC)
Subsystem of Path2Models BMID000000141502, a genome-scale metabolic model of Escherichia coli O139:H28 (strain E24377A / ETEC). It holds 1 reaction and 3 genes.
The model assigns no subsystems; reactions are grouped by the KEGG pathway of their KEGG reaction, so a group may be only a fragment of its pathway. Arrows are two-way because the pipeline did not curate directions.

1. (1S,2R)-1-C-(indol-3-yl)glycerol 3-phosphate D-glyceraldehyde-3-phosphate-lyase, EC 4.1.2.8, 4.2.1.20
   indole + D-glyceraldehyde 3-phosphate ⇌ (1S,2R)-1-C-(indol-3-yl)glycerol 3-phosphate(2-)  (intracellular)
   Genes: EcE24377A_1459 or MetaCyc_GH7P_1448_MONOMER or MetaCyc_GH7P_1449_MONOMER